Glycerolipid metabolism in Parabacteroides distasonis CL03T12C09
Subsystem of 999416.50 (emmamglass/PATHGENN), a genome-scale metabolic model of Parabacteroides distasonis CL03T12C09. It holds 8 reactions and 16 genes.
The model file names no subsystems; reactions are grouped by the subsystem or pathway that their identifiers have in BiGG, VMH, KEGG or MetaCyc, so a group may be only a fragment of its pathway.
Identifiers like cohn:KCTCHS21_57100 are KEGG genes, often of other species, which seem to stand in for this genome's matching genes.

reaction | equation | compartment | EC | gene rule | PMID
Phosphatidylglycerol:Membrane-Derived-Oligosaccharide-D-Glucose Glycerophosphotransferase | Diglucosyl-diacylglycerol + Phosphatidylglycerol <-> Glycerophosphoglycoglycerolipid + 1,2-Diacyl-sn-glycerol | cytosol | 2.7.8.20 | cohn:KCTCHS21_57100 | -
1,2-Diacyl-sn-glycerol 3-phosphate phosphohydrolase | 1,2-diacyl-sn-glycerol 3-phosphate + H2O <-> 1,2-Diacyl-sn-glycerol + Phosphate | cytosol | 3.1.3.4, 3.1.3.81 | hax:BALOs_0992 | -
UDPglucose:1,2-diacylglycerol 3-D-glucosyltransferase | UDP-glucose + 1,2-Diacyl-sn-glycerol <-> Glcbeta1->3acyl2Gro + UDP | cytosol | 2.4.1.157, 2.4.1.336 | sli:Slin_3861 or mpz:Marpi_0366 or mpk:VL20_624 or fib:A6C57_07325 | -
ATP:1,2-diacylglycerol 3-phosphotransferase | ATP + 1,2-Diacyl-sn-glycerol <-> ADP + H+ + 1,2-diacyl-sn-glycerol 3-phosphate | cytosol | 2.7.1.107 | parc:CI960_14875 or parc:CI960_14480 | -
Digalactosyl-diacylglycerol galactohydrolase | 2,3-Di-O-acyl-1-O-(6-O-alpha-D-galactosyl-beta-D-galactosyl)-D- glycerol + H2O <-> MGDG + alpha-D-Galactose | cytosol | 3.2.1.22 | kit:CFP65_1591 or bcel:BcellWH2_02847 or orh:Ornrh_1411 or parc:CI960_03555 or parc:CI960_12805 | -
D-Glyceraldehyde:Nad+ Oxidoreductase | H2O + NAD + D-Glyceraldehyde -> NADH + 2 H+ + Glycerate | cytosol | 1.2.1.3 | sld:T261_0279 | -
Sn-Glycerol-3-Phosphate Phosphohydrolase | Glycerol-3-phosphate + H2O -> Glycerol + Phosphate | cytosol | 3.1.3.21 | apak:AP3564_14910 | -
ATP:glycerol 3-phosphotransferase | ATP + Glycerol <-> ADP + H+ + Glycerol-3-phosphate | cytosol | 2.7.1.30 | pdi:BDI_1816 | -